Arginine and proline metabolism in Clostridium acetobutylicum DSM 1731
Subsystem of Path2Models BMID000000141349, a genome-scale metabolic model of Clostridium acetobutylicum DSM 1731. It holds 31 reactions and 54 genes.
The model assigns no subsystems; reactions are grouped by the KEGG pathway of their KEGG reaction, so a group may be only a fragment of its pathway. Arrows are two-way because the pipeline did not curate directions.

- L-argininium(1+) + fumarate(2-) ⇌ (N(omega)-L-arginino)succinate(1-) in the intracellular. 2-(Nomega-L-arginino)succinate arginine-lyase (fumarate-forming) (EC 4.3.2.1), encoded by argH [SMB_G0991] or MetaCyc_GIVN_1035_MONOMER.
- H(+) + diphosphate(3-) + AMP + (N(omega)-L-arginino)succinate(1-) ⇌ L-citrulline zwitterion + ATP + L-aspartate(1-) in the intracellular. L-Citrulline:L-aspartate ligase (AMP-forming) (EC 6.3.4.5), encoded by SMB_RS05125 [SMB_G0990] or MetaCyc_GIVN_1034_MONOMER.
- H(+) + L-citrulline zwitterion + phosphate ⇌ L-ornithinium(1+) + carbamoyl phosphate(2-) in the intracellular. Carbamoyl-phosphate:L-ornithine carbamoyltransferase (EC 2.1.3.3), encoded by argF [SMB_G0324] or MetaCyc_GIVN_365_MONOMER.
- H2O + L-argininium(1+) ⇌ L-ornithinium(1+) + urea in the intracellular. L-Arginine amidinohydrolase (EC 3.5.3.1), encoded by rocF [SMB_G1072] or MetaCyc_GIVN_1116_MONOMER or MetaCyc_GIVN_2725_MONOMER.
- L-ornithinium(1+) + N-acetyl-L-glutamate(2-) ⇌ N(2)-acetyl-L-ornithine zwitterion + L-glutamate in the intracellular. N2-Acetyl-L-ornithine:L-glutamate N-acetyltransferase (EC 2.3.1.35), encoded by argJ [SMB_G2426] or argJ [SMB_G3056] or MetaCyc_GIVN_2468_MONOMER or MetaCyc_GIVN_3126_MONOMER.
- 2-oxoglutarate + N(2)-acetyl-L-ornithine zwitterion ⇌ 2-acetamido-5-oxopentanoate + L-glutamate in the intracellular. N2-Acetyl-L-ornithine:2-oxoglutarate aminotransferase (EC 2.6.1.11), encoded by SMB_RS12215 [SMB_G2423] or MetaCyc_GIVN_2465_MONOMER.
- H(+) + N-acetyl-L-gamma-glutamyl phosphate(3-) + NADPH ⇌ 2-acetamido-5-oxopentanoate + NADP(+) + phosphate in the intracellular. N-acetyl-L-glutamate-5-semialdehyde:NADP+ 5-oxidoreductase (phosphrylating) (EC 1.2.1.38), encoded by argC [SMB_G2425] or MetaCyc_GIVN_2467_MONOMER.
- H2O + NADP(+) + L-glutamate ⇌ H(+) + NH4(+) + 2-oxoglutarate + NADPH in the intracellular. L-Glutamate:NADP+ oxidoreductase (deaminating) (EC 1.4.1.13, 1.4.1.2, 1.4.1.3, 1.4.1.4), encoded by gdhA [SMB_G0753] or SMB_RS04055 [SMB_G0780] or SMB_RS05265 [SMB_G1018] or SMB_RS08630 [SMB_G1699] or SMB_RS09350 [SMB_G1844] or SMB_RS14510 [SMB_G2868] or MetaCyc_GIVN_793_MONOMER or MetaCyc_GIVN_1741_MONOMER.
- 2-oxoglutarate + 4-hydroxy-L-glutamate(1-) ⇌ L-glutamate + D-4-hydroxy-2-oxoglutarate in the intracellular. L-erythro-4-hydroxyglutamate:2-oxoglutarate aminotransferase (EC 2.6.1.1, 2.6.1.23), encoded by SMB_RS05265 [SMB_G1018] or SMB_RS09350 [SMB_G1844] or SMB_RS14510 [SMB_G2868] or SMB_RS04195 [SMB_G0808].
- 4-hydroxy-L-glutamate(1-) + oxaloacetate ⇌ D-4-hydroxy-2-oxoglutarate + D-aspartate(1-) in the intracellular. D-Aspartate:2-oxoglutarate aminotransferase (EC 2.6.1.21), encoded by SMB_RS04195 [SMB_G0808] or SMB_RS05265 [SMB_G1018] or SMB_RS09350 [SMB_G1844] or SMB_RS14510 [SMB_G2868].
- pyruvate + glyoxylate ⇌ D-4-hydroxy-2-oxoglutarate in the intracellular. D-4-Hydroxy-2-oxoglutarate glyoxylate-lyase (EC 4.1.1.3, 4.1.2.14, 4.1.3.16), encoded by SMB_RS02185 [SMB_G0402] or SMB_RS15230 [SMB_G3009].
- H(+) + L-glutamine zwitterion + ADP + phosphate ⇌ NH4(+) + ATP + L-glutamate in the intracellular. L-Glutamate:ammonia ligase (ADP-forming) (EC 6.3.1.2), encoded by SMB_RS13540 [SMB_G2693] or MetaCyc_GIVN_2736_MONOMER.
- H(+) + CoA + N-acetyl-L-glutamate(2-) ⇌ acetyl-CoA(4-) + L-glutamate in the intracellular. acetyl-CoA:L-glutamate N-acetyltransferase (EC 2.1.4.1, 2.3.1.1), encoded by argJ [SMB_G2426] or argJ [SMB_G3056] or MetaCyc_GIVN_2468_MONOMER or MetaCyc_GIVN_3126_MONOMER.
- ATP + L-glutamate ⇌ L-gamma-glutamyl phosphate(2-) + ADP in the intracellular. ATP:L-glutamate 5-phosphotransferase (EC 2.7.2.11), encoded by proB [SMB_G3289] or MetaCyc_GIVN_3373_MONOMER.
- H(+) + L-gamma-glutamyl phosphate(2-) + NADPH ⇌ L-glutamic 5-semialdehyde zwitterion + NADP(+) + phosphate in the intracellular. L-glutamate-5-semialdehyde:NADP+ 5-oxidoreductase (phosphorylating) (EC 1.2.1.41), encoded by SMB_RS16685 [SMB_G3290] or MetaCyc_GIVN_3374_MONOMER.
- H(+) + H2O + (S)-1-pyrroline-5-carboxylate ⇌ L-glutamic 5-semialdehyde zwitterion in the intracellular. R03314, no gene assigned.
- 2 H(+) + (S)-1-pyrroline-5-carboxylate + NADPH ⇌ L-proline + NADP(+) in the intracellular. L-Proline:NADP+ 5-oxidoreductase (EC 1.5.1.2), encoded by proC [SMB_G3288] or MetaCyc_GIVN_3372_MONOMER.
- H(+) + H(+) + NADPH + 1-pyrroline-3-hydroxy-5-carboxylate ⇌ NADP(+) + trans-4-hydroxy-L-proline zwitterion in the intracellular. trans-4-Hydroxy-L-proline:NADP+ 5-oxidoreductase (EC 1.5.1.12, 1.5.1.2), encoded by proC [SMB_G3288].
- H(+) + H(+) + NADH(2-) + 1-pyrroline-3-hydroxy-5-carboxylate ⇌ NAD(+) + trans-4-hydroxy-L-proline zwitterion in the intracellular. trans-4-Hydroxy-L-proline:NAD+ 5-oxidoreductase (EC 1.5.1.12, 1.5.1.2), encoded by proC [SMB_G3288].
- H(+) + FADH2 + 1-pyrroline-3-hydroxy-5-carboxylate ⇌ trans-4-hydroxy-L-proline zwitterion + FAD in the intracellular. trans-4-Hydroxy-L-proline:(acceptor) oxidoreductase (EC 1.5.-.-, 1.5.1.12, 1.5.99.8), encoded by proC [SMB_G3288].
- H(+) + H(+) + NADH(2-) + (S)-1-pyrroline-5-carboxylate ⇌ L-proline + NAD(+) in the intracellular. L-Proline:NAD+ 5-oxidoreductase (EC 1.5.1.2, 1.5.99.8), encoded by proC [SMB_G3288].
- H2O + NAD(+) + L-glutamate ⇌ H(+) + NADH(2-) + NH4(+) + 2-oxoglutarate in the intracellular. L-glutamate:NAD+ oxidoreductase (deaminating) (EC 1.4.1.2, 1.4.1.3, 1.4.1.4), encoded by gdhA [SMB_G0753] or SMB_RS04055 [SMB_G0780] or SMB_RS05265 [SMB_G1018] or SMB_RS08630 [SMB_G1699] or SMB_RS09350 [SMB_G1844] or SMB_RS14510 [SMB_G2868] or MetaCyc_GIVN_793_MONOMER.
- H2O + L-glutamine zwitterion ⇌ NH4(+) + L-glutamate in the intracellular. L-Glutamine amidohydrolase (EC 1.4.1.13, 1.4.7.1, 3.5.1.2, 3.5.1.38, 4.3.3.6, 6.3.5.4, 6.3.5.5), encoded by SMB_RS13540 [SMB_G2693] or MetaCyc_GIVN_648_MONOMER or MetaCyc_GIVN_1741_MONOMER or MetaCyc_GIVN_2314_MONOMER or MetaCyc_GIVN_2320_MONOMER or MetaCyc_GIVN_2722_MONOMER or MetaCyc_GIVN_2723_MONOMER.
- 3 H(+) + carbamoyl phosphate(2-) + 2 ADP + phosphate ⇌ CO(2) + NH4(+) + H2O + 2 ATP in the intracellular. Carbon-dioxide:ammonia ligase (ADP-forming,carbamate-phosphorylating) (EC 6.3.4.16), encoded by MetaCyc_GIVN_2722_MONOMER or MetaCyc_GIVN_2723_MONOMER.
- H(+) + S-adenosyl-L-methionine ⇌ CO(2) + S-adenosylmethioninaminium in the intracellular. S-adenosyl-L-methionine carboxy-lyase [(5-deoxy-5-adenosyl)(3-aminopropyl)methylsulfonium-forming] (EC 4.1.1.50), encoded by speD [SMB_G2636] or MetaCyc_GIVN_2679_MONOMER.
- H(+) + spermidine(3+) + 5'-S-methyl-5'-thioadenosine ⇌ putrescine + S-adenosylmethioninaminium in the intracellular. S-adenosylmethioninamine:putrescine 3-aminopropyltransferase (EC 2.5.1.16), encoded by speE [SMB_G2637] or MetaCyc_GIVN_2680_MONOMER.
- H(+) + 5'-S-methyl-5'-thioadenosine + spermine(4+) ⇌ spermidine(3+) + S-adenosylmethioninaminium in the intracellular. S-adenosylmethioninamine:spermidine 3-aminopropyltransferase (EC 2.5.1.16, 2.5.1.22), encoded by speE [SMB_G2637].
- H2O + 4-guanidiniumylbutanamide(1+) ⇌ 4-guanidinobutanoic acid zwitterion + NH4(+) in the intracellular. 4-Guanidinobutanamide amidohydrolase (EC 3.5.1.4), encoded by MetaCyc_GIVN_1595_MONOMER or MetaCyc_GIVN_1697_MONOMER or MetaCyc_GIVN_1845_MONOMER or MetaCyc_GIVN_2928_MONOMER or MetaCyc_GIVN_3198_MONOMER or MetaCyc_GIVN_3470_MONOMER or MetaCyc_GIVN_3586_MONOMER.
- H(+) + AH2 + (S)-1-pyrroline-5-carboxylate ⇌ L-proline + an oxidized electron acceptor in the intracellular. L-proline:(acceptor) oxidoreductase (EC 1.5.99.8), encoded by proC [SMB_G3288].
- H2O + N(2)-acetyl-L-ornithine zwitterion ⇌ L-ornithinium(1+) + acetate in the intracellular. N2-Acetyl-L-ornithine amidohydrolase (EC 3.5.1.14, 3.5.1.16), encoded by argJ [SMB_G2426] or argJ [SMB_G3056] or MetaCyc_GIVN_3247_MONOMER.
- ATP + N-acetyl-L-glutamate(2-) ⇌ N-acetyl-L-gamma-glutamyl phosphate(3-) + ADP in the intracellular. ATP:N-acetyl-L-glutamate 5-phosphotransferase (EC 2.7.2.8), encoded by argB [SMB_G2424] or MetaCyc_GIVN_2466_MONOMER.